A KEGG organism pathway
Organism: Sagittula sp. MA-2 (Prokaryotes > Bacteria > Alphaproteobacteria > Sagittula) (part 8 of 9)
Derived from the reference map by orthology, which does not show that the pathway is active here.

## Further reactions
* Phenylacetyl-CoA <=> Phenylacetic acid. Phenylacetyl-CoA + H2O <=> Phenylacetic acid + CoA (R09840, EC 3.1.2.-). Catalysed by acyl-CoA thioesterase: paaI (QNI11_20035).
* 3-Oxoadipyl-CoA <=> 3-Oxoadipate. Succinyl-CoA + 3-Oxoadipate <=> Succinate + 3-Oxoadipyl-CoA (R02990, EC 2.8.3.6). Catalysed by 3-oxoadipate CoA-transferase, alpha subunit: QNI11_23855; 3-oxoadipate CoA-transferase, beta subunit: QNI11_23860.
* L-Formylkynurenine <=> Formylanthranilate. L-Formylkynurenine + H2O <=> Formylanthranilate + L-Alanine (R03936, EC 3.7.1.3). Catalysed by kynureninase: kynU.
* Anthranilate <=> L-Kynurenine. L-Kynurenine + H2O <=> Anthranilate + L-Alanine (R00987, EC 3.7.1.3). Catalysed by kynureninase: kynU.
* 3-Hydroxyanthranilate <=> Cinnavalininate. 2 3-Hydroxyanthranilate + 4 Oxygen <=> Cinnavalininate + 2 Superoxide + 2 Hydrogen peroxide + 2 H+ (R02670, EC 1.11.1.21, 1.11.1.6). Catalysed by catalase: QNI11_09195; catalase-peroxidase: katG.
* Nicotinate D-ribonucleotide <=> Nicotinate. Nicotinate D-ribonucleotide + Diphosphate + ADP + Orthophosphate <=> Nicotinate + 5-Phospho-alpha-D-ribose 1-diphosphate + ATP + H2O + H+ (R01724, EC 6.3.4.21). Catalysed by nicotinate phosphoribosyltransferase: pncB (QNI11_20990).
* Nicotinate <=> Nicotinamide. Nicotinamide + H2O <=> Nicotinate + Ammonia (R01268, EC 3.5.1.19). Catalysed by nicotinamidase/pyrazinamidase: pncA (QNI11_21000).
* Nicotinate D-ribonucleotide <=> Deamino-NAD+. Deamino-NAD+ + H2O <=> AMP + Nicotinate D-ribonucleotide (R03004, EC 3.6.1.22, 3.6.1.9). Catalysed by NAD+ diphosphatase: nudC (QNI11_03370); nucleoside triphosphate diphosphatase: mazG.
* Nicotinate D-ribonucleotide <=> Nicotinate D-ribonucleoside. Nicotinate D-ribonucleotide + H2O <=> Nicotinate D-ribonucleoside + Orthophosphate (R03346, EC 3.1.3.5). Catalysed by 5'/3'-nucleotidase: surE; 5'-nucleotidase / UDP-sugar diphosphatase: QNI11_02855.
* Nicotinate D-ribonucleoside <=> Nicotinate. Nicotinate D-ribonucleoside + Orthophosphate <=> Nicotinate + alpha-D-Ribose 1-phosphate + H+ (R02295, EC 2.4.2.1). Catalysed by purine-nucleoside phosphorylase: deoD.
* NAD+ <=> NADP+. ATP + NAD+ <=> ADP + NADP+ (R00104, EC 2.7.1.23). Catalysed by NAD+ kinase: QNI11_03185.
* NAD+ <=> Nicotinamide. NAD+ + Histone N6-acetyl-L-lysine + H2O <=> Nicotinamide + Histone-L-lysine + O-Acetyl-ADP-ribose + H+ (R10633, EC 2.3.1.286). Catalysed by NAD-dependent protein deacetylase/lipoamidase: QNI11_17135.
* NAD+ <=> Nicotinamide. NAD+ + Protein N6-acetyl-L-lysine + H2O <=> Nicotinamide + Protein lysine + O-Acetyl-ADP-ribose + H+ (R10634, EC 2.3.1.286). Catalysed by NAD-dependent protein deacetylase/lipoamidase: QNI11_17135.
* NAD+ <=> NADP+. NADPH + NAD+ + H+ <=> NADP+ + NADH + H+ (R13176, EC 7.1.1.1). Catalysed by proton-translocating NAD(P)+ transhydrogenase subunit alpha: QNI11_13295; proton-translocating NAD(P)+ transhydrogenase subunit beta: QNI11_13290.
* dGDP <=> dGTP. dGTP + Pyruvate <=> dGDP + Phosphoenolpyruvate (R01858, EC 2.7.1.40). Catalysed by pyruvate kinase: pyk.
* dGDP <=> dGMP. ATP + dGMP <=> ADP + dGDP (R02090, EC 2.7.4.8). Catalysed by guanylate kinase: gmk.
* dCDP <=> dCMP. ATP + dCMP <=> ADP + dCDP (R01665, EC 2.7.4.25). Catalysed by CMP/dCMP kinase: QNI11_01585.
* 2-(alpha-D-Mannosyl)-3-phosphoglycerate <=> 2-O-(alpha-D-Mannosyl)-D-glycerate. 2-(alpha-D-Mannosyl)-3-phosphoglycerate + H2O <=> 2-O-(alpha-D-Mannosyl)-D-glycerate + Orthophosphate (R05790, EC 3.1.3.70). Catalysed by mannosyl-3-phosphoglycerate phosphatase: QNI11_17480.
* L-Alanine <=> Pyruvate. L-Alanine + NAD+ + H2O <=> Pyruvate + Ammonia + NADH + H+ (R00396, EC 1.4.1.1). Catalysed by alanine dehydrogenase: ald (QNI11_04795).
* L-Alanine <=> D-Alanine (R00401, EC 5.1.1.1). Catalysed by alanine racemase: alr (QNI11_08235).
* 2,3-Dihydroxytoluene <=> 2-Hydroxy-6-keto-2,4-heptadienoate. 2,3-Dihydroxytoluene + Oxygen <=> 2-Hydroxy-6-keto-2,4-heptadienoate (R04089, EC 1.13.11.2). Catalysed by catechol 2,3-dioxygenase: QNI11_26365; catechol 2,3-dioxygenase: QNI11_03840.
* Formate <=> CO2. Formate + NAD+ <=> H+ + CO2 + NADH (R00519, EC 1.17.1.9). Catalysed by formate dehydrogenase major subunit: fdhF (QNI11_03845), QNI11_23645; formate dehydrogenase iron-sulfur subunit: fdh3B (QNI11_23640); formate dehydrogenase subunit gamma: QNI11_23635; formate dehydrogenase beta subunit: QNI11_07070.
* 4-Guanidinobutanamide <=> 4-Guanidinobutanoate. 4-Guanidinobutanamide + H2O <=> 4-Guanidinobutanoate + Ammonia (R03180, EC 3.5.1.4). Catalysed by amidase: QNI11_02935, QNI11_08735, QNI11_18795.
* 5-Guanidino-2-oxopentanoate <=> 4-Guanidinobutanal. 5-Guanidino-2-oxopentanoate <=> 4-Guanidinobutanal + CO2 (R03178, EC 4.1.1.75). Catalysed by 5-guanidino-2-oxopentanoate decarboxylase: QNI11_14310.
* D-Arginine <=> 5-Guanidino-2-oxopentanoate. D-Arginine + 2-Oxo acid <=> 5-Guanidino-2-oxopentanoate + D-Amino acid (R02924, EC 2.6.1.21). Catalysed by D-alanine transaminase: QNI11_18080.
* L-Arginine <=> 5-Guanidino-2-oxopentanoate. L-Arginine + Pyruvate <=> 5-Guanidino-2-oxopentanoate + L-Alanine (R08197, EC 2.6.1.84). Catalysed by arginine:pyruvate transaminase: QNI11_07915.
* Indole <=> L-Tryptophan. L-Serine + Indole <=> L-Tryptophan + H2O (R00674, EC 4.2.1.20). Catalysed by tryptophan synthase alpha chain: trpA; tryptophan synthase beta chain: trpB.
* 3-Dehydroshikimate <=> Shikimate. Shikimate + NAD+ <=> 3-Dehydroshikimate + NADH + H+ (R06847, EC 1.1.1.24). Catalysed by quinate/shikimate dehydrogenase (NAD+): QNI11_24980.
* Pyridoxal phosphate <=> Pyridoxamine phosphate. Pyridoxamine phosphate + H2O + Oxygen <=> Pyridoxal phosphate + Ammonia + Hydrogen peroxide (R00277, EC 1.4.3.5). Catalysed by pyridoxamine 5'-phosphate oxidase: pdxH.
* Pyridoxamine phosphate <=> Pyridoxamine. ATP + Pyridoxamine <=> ADP + Pyridoxamine phosphate (R02493, EC 2.7.1.35). Catalysed by pyridoxine kinase: QNI11_02870.
* D-Gluconic acid <=> D-Glucono-1,5-lactone. D-Glucono-1,5-lactone + H2O <=> D-Gluconic acid (R01519, EC 3.1.1.17). Catalysed by gluconolactonase: QNI11_03035, QNI11_27375.
* D-Glucono-1,5-lactone <=> D-Glucose. D-Glucose + Ubiquinone <=> D-Glucono-1,5-lactone + Ubiquinol (R06620, EC 1.1.5.2). Catalysed by quinoprotein glucose dehydrogenase: QNI11_24705.
* 2-Dehydro-3-deoxy-D-gluconate <=> (4S)-4,6-Dihydroxy-2,5-dioxohexanoate. 2-Dehydro-3-deoxy-D-gluconate + NAD+ <=> (4S)-4,6-Dihydroxy-2,5-dioxohexanoate + NADH + H+ (R01542, EC 1.1.1.127). Catalysed by 2-dehydro-3-deoxy-D-gluconate 5-dehydrogenase: QNI11_05445, kduD (QNI11_13670), QNI11_27175.
* O-Phospho-L-serine <=> L-Cysteine. O-Phospho-L-serine + Hydrogen sulfide <=> L-Cysteine + Orthophosphate (R07274, EC 2.5.1.47). Catalysed by cysteine synthase: QNI11_08975, QNI11_19290.
* Thiamine <=> 5-(2-Hydroxyethyl)-4-methylthiazole + 4-Amino-5-hydroxymethyl-2-methylpyrimidine. Thiamine + H2O <=> 4-Amino-5-hydroxymethyl-2-methylpyrimidine + 5-(2-Hydroxyethyl)-4-methylthiazole + H+ (R02133, EC 3.5.99.2). Catalysed by thiaminase (transcriptional activator TenA): tenA (QNI11_06120).
* 4-Amino-5-aminomethyl-2-methylpyrimidine <=> 4-Amino-5-hydroxymethyl-2-methylpyrimidine. 4-Amino-5-aminomethyl-2-methylpyrimidine + H2O <=> 4-Amino-5-hydroxymethyl-2-methylpyrimidine + Ammonia (R09993, EC 3.5.99.2). Catalysed by thiaminase (transcriptional activator TenA): tenA.
* 3-Hydroxy-9,10-secoandrosta-1,3,5(10)-triene-9,17-dione <=> 3,4-Dihydroxy-9,10-secoandrosta-1,3,5(10)-triene-9,17-dione. 3-Hydroxy-9,10-secoandrosta-1,3,5(10)-triene-9,17-dione + Reduced FMN + Oxygen <=> 3,4-Dihydroxy-9,10-secoandrosta-1,3,5(10)-triene-9,17-dione + FMN + H2O (R09819, EC 1.14.14.12). Catalysed by 3-hydroxy-9,10-secoandrosta-1,3,5(10)-triene-9,17-dione monooxygenase: QNI11_23825.
* Thymine <=> Thymidine. Thymidine + Orthophosphate <=> Thymine + 2-Deoxy-D-ribose 1-phosphate (R01570, EC 2.4.2.4). Catalysed by thymidine phosphorylase: QNI11_03230.
* Thymidine <=> dTMP. ATP + Thymidine <=> ADP + dTMP (R01567, EC 2.7.1.21). Catalysed by thymidine kinase: QNI11_00110.
* dTTP <=> dTMP. dTTP + H2O <=> dTMP + Diphosphate (R11323, EC 3.6.1.9, 3.6.1.-). Catalysed by nucleoside triphosphate diphosphatase: mazG; nucleoside triphosphate pyrophosphatase: QNI11_15435, QNI11_21370.
* Thymidine <=> dTMP. dTMP + H2O <=> Thymidine + Orthophosphate (R01569, EC 3.1.3.5, 3.1.3.89). Catalysed by 5'/3'-nucleotidase: surE; 5'-nucleotidase: QNI11_21810; 5'-nucleotidase / UDP-sugar diphosphatase: QNI11_02855.
* 3-Hydroxypimeloyl-CoA <=> 3-Oxopimeloyl-CoA. 3-Hydroxypimeloyl-CoA + NAD+ <=> 3-Oxopimeloyl-CoA + NADH + H+ (R05305, EC 1.1.1.35). Catalysed by 3-hydroxyacyl-CoA dehydrogenase / enoyl-CoA hydratase / 3-hydroxybutyryl-CoA epimerase: QNI11_02830, QNI11_05945, QNI11_16885; 3-hydroxyacyl-CoA dehydrogenase: QNI11_05310, QNI11_13835.
* Biotin <=> Biotinyl-5'-AMP. ATP + Biotin <=> Diphosphate + Biotinyl-5'-AMP (R01074, EC 6.3.4.15). Catalysed by BirA family transcriptional regulator, biotin operon repressor / biotin---[acetyl-CoA-carboxylase] ligase: QNI11_12525.
* Biotinyl-5'-AMP <=> Holo-[carboxylase]. Biotinyl-5'-AMP + Apo-[carboxylase] <=> AMP + Holo-[carboxylase] (R05145, EC 6.3.4.15). Catalysed by BirA family transcriptional regulator, biotin operon repressor / biotin---[acetyl-CoA-carboxylase] ligase: QNI11_12525.
* (S)-Allantoin <=> (R)(-)-Allantoin (R03925, EC 5.1.99.3). Catalysed by allantoin racemase: QNI11_06605, QNI11_16735, QNI11_16750, QNI11_16775.
* Allantoate <=> (S)-Ureidoglycine. Allantoate + H2O <=> (S)-Ureidoglycine + Ammonia + CO2 (R02423, EC 3.5.3.9). Catalysed by allantoate deiminase: QNI11_17930.
* (S)-Ureidoglycine <=> (S)-Ureidoglycolate. (S)-Ureidoglycine + H2O <=> (S)-Ureidoglycolate + Ammonia (R05554, EC 3.5.3.26). Catalysed by (S)-ureidoglycine aminohydrolase: QNI11_02055.
* (S)-Ureidoglycolate <=> Urea. (S)-Ureidoglycolate <=> Glyoxylate + Urea (R00776, EC 4.3.2.3). Catalysed by ureidoglycolate lyase: QNI11_02050.
* Urea-1-carboxylate <=> CO2. Urea-1-carboxylate + H2O <=> 2 CO2 + 2 Ammonia (R00005, EC 3.5.1.54). Catalysed by allophanate hydrolase: QNI11_15410, atzF (QNI11_18210).
* Urea <=> HCO3-. Urea + 2 H2O <=> HCO3- + 2 Ammonia (R13420, EC 3.5.1.5). Catalysed by urease subunit alpha: ureC (QNI11_03620); urease subunit beta: QNI11_03600; urease subunit gamma: QNI11_03590.
* HCO3- <=> CO2. HCO3- + H+ <=> CO2 + H2O (R10092, EC 4.2.1.1). Catalysed by carbonic anhydrase: QNI11_20075; carbonic anhydrase: QNI11_09815.
* Maltose <=> D-Glucose. Maltose + H2O <=> 2 D-Glucose (R00028, EC 3.2.1.20). Catalysed by alpha-glucosidase: QNI11_08490, QNI11_18780.
* Maltose <=> D-Glucose. Amylose + n D-Glucose <=> n Maltose (R05196, EC 2.4.1.25). Catalysed by 4-alpha-glucanotransferase: QNI11_22535.
* S-Adenosyl-L-homocysteine <=> S-Inosyl-L-homocysteine. S-Adenosyl-L-homocysteine + H2O <=> S-Inosyl-L-homocysteine + Ammonia (R00193, EC 3.5.4.28). Catalysed by 5-methylthioadenosine/S-adenosylhomocysteine deaminase: QNI11_16810.
* 4a-Hydroxytetrahydrobiopterin <=> Dihydrobiopterin. 4a-Hydroxytetrahydrobiopterin <=> Dihydrobiopterin + H2O (R04734, EC 4.2.1.96). Catalysed by 4a-hydroxytetrahydrobiopterin dehydratase: QNI11_02350.
* Tetrahydrobiopterin <=> 7,8-Dihydrobiopterin. Tetrahydrobiopterin + NADP+ <=> 7,8-Dihydrobiopterin + NADPH + H+ (R11765, EC 1.5.1.3). Catalysed by dihydrofolate reductase: QNI11_01355.
* Naringenin <=> Naringenin 7-O-beta-D-glucoside. Naringenin 7-O-beta-D-glucoside + H2O <=> Naringenin + beta-D-Glucose (R13081, EC 3.2.1.21). Catalysed by beta-glucosidase: QNI11_08465.
* Ectoine <=> 5-Hydroxyectoine. Ectoine + 2-Oxoglutarate + Oxygen <=> 5-Hydroxyectoine + Succinate + CO2 (R08050, EC 1.14.11.55). Catalysed by ectoine hydroxylase: thpD (QNI11_10735).
* (S)-4-Hydroxymandelonitrile <=> Dhurrin. Dhurrin + H2O <=> (S)-4-Hydroxymandelonitrile + beta-D-Glucose (R10035, EC 3.2.1.21). Catalysed by beta-glucosidase: QNI11_08465.
* Reduced FMN <=> Dimethylbenzimidazole. Reduced FMN + Oxygen <=> Dimethylbenzimidazole + D-Erythrose 4-phosphate + H2O (R09083, EC 1.13.11.79). Catalysed by 5,6-dimethylbenzimidazole synthase: bluB (QNI11_04790).
* 2-Hydroxyhepta-2,4-dienedioate <=> 2,4-Dihydroxyhept-2-enedioate. 2-Hydroxyhepta-2,4-dienedioate + H2O <=> 2,4-Dihydroxyhept-2-enedioate (R06897, EC 4.2.1.-). Catalysed by 2-oxo-hept-3-ene-1,7-dioate hydratase: hpaH (QNI11_14980), hpaH (QNI11_24320).
* 2-Oxohept-3-enedioate <=> 2,4-Dihydroxyhept-2-enedioate. 2-Oxohept-3-enedioate + H2O <=> 2,4-Dihydroxyhept-2-enedioate (R04132, EC 4.2.1.-). Catalysed by 2-oxo-hept-3-ene-1,7-dioate hydratase: hpaH.
* Formaldehyde <=> S-(Hydroxymethyl)glutathione. Glutathione + Formaldehyde <=> S-(Hydroxymethyl)glutathione (R06982, EC 4.4.1.22). Catalysed by S-(hydroxymethyl)glutathione synthase: gfa (QNI11_23460).
* S-(Hydroxymethyl)glutathione <=> S-Formylglutathione. S-(Hydroxymethyl)glutathione + NAD+ <=> S-Formylglutathione + NADH + H+ (R06983, EC 1.1.1.284). Catalysed by S-(hydroxymethyl)glutathione dehydrogenase / alcohol dehydrogenase: QNI11_20595, QNI11_23540.
* S-Formylglutathione <=> Formate. S-Formylglutathione + H2O <=> Formate + Glutathione (R00527, EC 3.1.2.12). Catalysed by S-formylglutathione hydrolase: fghA (QNI11_20470), fghA (QNI11_23535).
* N-Methyl-L-glutamate <=> Formaldehyde. N-Methyl-L-glutamate + Acceptor + H2O <=> L-Glutamate + Formaldehyde + Reduced acceptor (R00609, EC 1.5.99.5). Catalysed by methylglutamate dehydrogenase subunit A: QNI11_05000; methylglutamate dehydrogenase subunit B: QNI11_05005; methylglutamate dehydrogenase subunit C: QNI11_05010; methylglutamate dehydrogenase subunit D: QNI11_05015.
* D-Galactaro-1,4-lactone <=> 5-Dehydro-4-deoxy-D-glucarate (R10847, EC 5.5.1.27). Catalysed by D-galactarolactone cycloisomerase: QNI11_24925.
* Acetone <=> Methyl acetate. Acetone + NADPH + H+ + Oxygen <=> Methyl acetate + NADP+ + H2O (R10704, EC 1.14.13.226). Catalysed by acetone monooxygenase (methyl acetate-forming): QNI11_03345.
* Methyl acetate <=> Acetate. Methyl acetate + H2O <=> Acetate + Methanol (R10705, EC 3.1.1.114). Catalysed by methyl acetate hydrolase: QNI11_03355.
* Molybdoenzyme molybdenum cofactor <=> Guanylyl molybdenum cofactor. Molybdoenzyme molybdenum cofactor + GTP <=> Guanylyl molybdenum cofactor + Diphosphate (R11581, EC 2.7.7.77). Catalysed by molybdenum cofactor guanylyltransferase: mobA (QNI11_18435).
* 5-Oxoproline <=> L-Glutamate. ATP + 5-Oxoproline + 2 H2O <=> ADP + Orthophosphate + L-Glutamate (R00251, EC 3.5.2.9). Catalysed by 5-oxoprolinase (ATP-hydrolysing) subunit A: QNI11_15405.
* Propanoate <=> Propanoyl-CoA. ATP + Propanoate + CoA <=> AMP + Diphosphate + Propanoyl-CoA (R00925, EC 6.2.1.1, 6.2.1.17). Catalysed by acetyl-CoA synthetase: acs, QNI11_12725, QNI11_26095; propionyl-CoA synthetase: prpE (QNI11_03205).
* Propanoate <=> Propanoyl-CoA. Acetyl-CoA + Propanoate <=> Acetate + Propanoyl-CoA (R00928, EC 2.8.3.1). Catalysed by propionate CoA-transferase: QNI11_27480.
* Propanoate <=> Propanoyl phosphate. ATP + Propanoate <=> ADP + Propanoyl phosphate (R01353, EC 2.7.2.1). Catalysed by acetate kinase: QNI11_13575.
* D-Tagatose 6-phosphate <=> D-Tagatose 1,6-bisphosphate. D-Tagatose 6-phosphate + ATP <=> D-Tagatose 1,6-bisphosphate + ADP (R03236, EC 2.7.1.11). Catalysed by 6-phosphofructokinase 2: QNI11_21110.
* D-Tagatose 6-phosphate <=> D-Tagatose 1,6-bisphosphate. CTP + D-Tagatose 6-phosphate <=> CDP + D-Tagatose 1,6-bisphosphate (R03237, EC 2.7.1.11). Catalysed by 6-phosphofructokinase 2: QNI11_21110.
* D-Tagatose 6-phosphate <=> D-Tagatose 1,6-bisphosphate. UTP + D-Tagatose 6-phosphate <=> UDP + D-Tagatose 1,6-bisphosphate (R03238, EC 2.7.1.11). Catalysed by 6-phosphofructokinase 2: QNI11_21110.
* D-Tagatose 6-phosphate <=> D-Tagatose 1,6-bisphosphate. ITP + D-Tagatose 6-phosphate <=> IDP + D-Tagatose 1,6-bisphosphate (R03239, EC 2.7.1.11). Catalysed by 6-phosphofructokinase 2: QNI11_21110.
* myo-Inositol 4-phosphate <=> myo-Inositol. myo-Inositol 4-phosphate + H2O <=> myo-Inositol + Orthophosphate (R01186, EC 3.1.3.25). Catalysed by myo-inositol-1(or 4)-monophosphatase: QNI11_01430, QNI11_03960, QNI11_15990.
* 4-Aminobutyraldehyde <=> 4-Aminobutanoate. 4-Aminobutyraldehyde + NADP+ + H2O <=> 4-Aminobutanoate + NADPH + H+ (R01986, EC 1.2.1.3). Catalysed by aldehyde dehydrogenase (NAD+): QNI11_04165, QNI11_10215.
* 4-Aminobutyraldehyde <=> 4-Aminobutanoate. 4-Aminobutyraldehyde + NAD+ + H2O <=> 4-Aminobutanoate + NADH + H+ (R02549, EC 1.2.1.3). Catalysed by aldehyde dehydrogenase (NAD+): QNI11_04165, QNI11_10215.
* Putrescine <=> 4-Aminobutyraldehyde. Putrescine + Pyruvate <=> 4-Aminobutyraldehyde + L-Alanine (R08714, EC 2.6.1.113). Catalysed by putrescine---pyruvate transaminase: QNI11_20395.
* 3,4-Dihydroxymandelaldehyde <=> 3,4-Dihydroxyphenylethyleneglycol. 3,4-Dihydroxyphenylethyleneglycol + NAD+ <=> 3,4-Dihydroxymandelaldehyde + NADH + H+ (R04880, EC 1.1.1.1). Catalysed by S-(hydroxymethyl)glutathione dehydrogenase / alcohol dehydrogenase: QNI11_20595, QNI11_23540; alcohol dehydrogenase, propanol-preferring: QNI11_20590.
* Creatine <=> Sarcosine. Creatine + H2O <=> Sarcosine + Urea (R01566, EC 3.5.3.3). Catalysed by creatinase: QNI11_22140.
* Creatinine <=> Creatine. Creatinine + H2O <=> Creatine (R01884, EC 3.5.2.10). Catalysed by creatinine amidohydrolase: QNI11_24765, QNI11_27335.
* Creatinine <=> N-Methylhydantoin. Creatinine + H2O <=> N-Methylhydantoin + Ammonia (R02922, EC 3.5.4.21). Catalysed by cytosine/creatinine deaminase: QNI11_19580.
* N-Methylhydantoin <=> N-Carbamoylsarcosine. ATP + N-Methylhydantoin + 2 H2O <=> ADP + Orthophosphate + N-Carbamoylsarcosine (R03187, EC 3.5.2.14). Catalysed by N-methylhydantoinase A: QNI11_24805; N-methylhydantoinase B: QNI11_24800.
* L-Glutamate 5-semialdehyde <=> L-Glutamate. L-Glutamate 5-semialdehyde + NAD+ + H2O <=> L-Glutamate + NADH + H+ (R00245, EC 1.2.1.88). Catalysed by RHH-type transcriptional regulator, proline utilization regulon repressor / proline dehydrogenase / delta 1-pyrroline-5-carboxylate dehydrogenase: putA.
* 3'-Phosphoadenylyl sulfate <=> Adenylyl sulfate. 3'-Phosphoadenylyl sulfate + H2O <=> Adenylyl sulfate + Orthophosphate (R00508, EC 3.1.3.7). Catalysed by 3'(2'), 5'-bisphosphate nucleotidase: cysQ (QNI11_22435).
* Parapyruvate <=> Pyruvate. Parapyruvate <=> 2 Pyruvate (R00008, EC 4.1.3.17). Catalysed by 4-hydroxy-4-methyl-2-oxoglutarate aldolase: QNI11_06425, QNI11_06805, QNI11_24745.
* Galactitol <=> D-Tagatose. Galactitol + NAD+ <=> D-Tagatose + NADH + H+ (R02928, EC 1.1.1.16). Catalysed by galactitol 2-dehydrogenase / sorbitol dehydrogenase: QNI11_13585.
* D-Galactose <=> D-Galactono-1,4-lactone. D-Galactose + NAD+ <=> D-Galactono-1,4-lactone + NADH + H+ (R01094, EC 1.1.1.48). Catalysed by D-galactose 1-dehydrogenase: QNI11_11795; galactose dehydrogenase: QNI11_17300.
* D-Galactose <=> D-Galactono-1,4-lactone. D-Galactose + NADP+ <=> D-Galactono-1,4-lactone + NADPH + H+ (R01097, EC 1.1.1.120, 1.1.1.48). Catalysed by D-galactose 1-dehydrogenase: QNI11_11795; galactose dehydrogenase: QNI11_17300.
* sn-Glycerol 3-phosphate <=> Glycerone phosphate. sn-Glycerol 3-phosphate + NAD+ <=> Glycerone phosphate + NADH + H+ (R00842, EC 1.1.1.94). Catalysed by glycerol-3-phosphate dehydrogenase (NAD(P)+): QNI11_16415, QNI11_21860.
* sn-Glycerol 3-phosphate <=> Glycerone phosphate. sn-Glycerol 3-phosphate + NADP+ <=> Glycerone phosphate + NADPH + H+ (R00844, EC 1.1.1.94). Catalysed by glycerol-3-phosphate dehydrogenase (NAD(P)+): QNI11_16415, QNI11_21860.
* sn-Glycerol 3-phosphate <=> Glycerol. ATP + Glycerol <=> ADP + sn-Glycerol 3-phosphate (R00847, EC 2.7.1.30). Catalysed by glycerol kinase: glpK (QNI11_06470), glpK (QNI11_16625).
* sn-Glycerol 3-phosphate <=> Glycerone phosphate. sn-Glycerol 3-phosphate + FAD <=> Glycerone phosphate + FADH2 (R00848, EC 1.1.5.3). Catalysed by glycerol-3-phosphate dehydrogenase: glpD (QNI11_16660), QNI11_24510.
* sn-Glycerol 3-phosphate <=> 1-Acyl-sn-glycerol 3-phosphate. Acyl phosphate + sn-Glycerol 3-phosphate <=> 1-Acyl-sn-glycerol 3-phosphate + Orthophosphate (R12241, EC 2.3.1.275). Catalysed by acyl phosphate:glycerol-3-phosphate acyltransferase: plsY (QNI11_18545).
* N-Acetyl-D-glucosamine 6-phosphate <=> D-Glucosamine 6-phosphate. N-Acetyl-D-glucosamine 6-phosphate + H2O <=> D-Glucosamine 6-phosphate + Acetate (R02059, EC 3.5.1.25). Catalysed by N-acetylglucosamine-6-phosphate deacetylase: nagA (QNI11_23125).
* N-Acetyl-D-glucosamine 6-phosphate <=> N-Acetylmuramic acid 6-phosphate. (R)-Lactate + N-Acetyl-D-glucosamine 6-phosphate <=> N-Acetylmuramic acid 6-phosphate + H2O (R08555, EC 4.2.1.126). Catalysed by N-acetylmuramic acid 6-phosphate etherase: QNI11_23105.
* 5-Dehydro-4-deoxy-D-glucuronate <=> (4S)-4,6-Dihydroxy-2,5-dioxohexanoate (R04383, EC 5.3.1.17). Catalysed by 4-deoxy-L-threo-5-hexosulose-uronate ketol-isomerase: kduI (QNI11_13675).
* 4-Deoxy-L-threo-hex-4-enopyranuronate <=> 5-Dehydro-4-deoxy-D-glucuronate (R13196, EC 4.2.99.25). Catalysed by unsaturated pyranuronate lyase: QNI11_13680.
* CDP-diacylglycerol <=> Phosphatidylglycerophosphate. CDP-diacylglycerol + sn-Glycerol 3-phosphate <=> CMP + Phosphatidylglycerophosphate (R01801, EC 2.7.8.5). Catalysed by CDP-diacylglycerol---glycerol-3-phosphate 3-phosphatidyltransferase: pgsA (QNI11_02435).
* Phosphatidylglycerophosphate <=> Phosphatidylglycerol. Phosphatidylglycerophosphate + H2O <=> Phosphatidylglycerol + Orthophosphate (R02029, EC 3.1.3.27). Catalysed by phosphatidylglycerophosphatase A: QNI11_09250.
* D-Glucose 6-phosphate <=> D-Glucose. ATP + D-Glucose <=> ADP + D-Glucose 6-phosphate (R00299, EC 2.7.1.2). Catalysed by glucokinase: QNI11_08460.
* D-Glucose 6-phosphate <=> D-Fructose 6-phosphate (R00771, EC 5.3.1.9). Catalysed by glucose-6-phosphate isomerase: pgi; glucose-6-phosphate isomerase, archaeal: QNI11_10255.
* D-Ornithine <=> 5-Amino-2-oxopentanoic acid. D-Ornithine + 2-Oxo acid <=> 5-Amino-2-oxopentanoic acid + D-Amino acid (R02459, EC 2.6.1.21). Catalysed by D-alanine transaminase: QNI11_18080.
* Glutathione <=> Cys-Gly. Glutathione + H2O <=> Cys-Gly + L-Glutamate (R00494, EC 3.4.19.13). Catalysed by gamma-glutamyltranspeptidase / glutathione hydrolase: ggt (QNI11_04115), ggt (QNI11_21935), ggt (QNI11_24725).
* Cys-Gly <=> Glycine + L-Cysteine. Cys-Gly + H2O <=> L-Cysteine + Glycine (R00899, EC 3.4.11.1, 3.4.11.2). Catalysed by leucyl aminopeptidase: QNI11_07855, QNI11_20065; aminopeptidase N: pepN (QNI11_13180).
* Glutathione <=> (5-L-Glutamyl)-L-amino acid. Glutathione + L-Amino acid <=> Cys-Gly + (5-L-Glutamyl)-L-amino acid (R01262, EC 2.3.2.2). Catalysed by gamma-glutamyltranspeptidase / glutathione hydrolase: ggt.
* Glutathione <=> R-S-Glutathione. RX + Glutathione <=> Halide + R-S-Glutathione (R03522, EC 2.5.1.18). Catalysed by glutathione S-transferase: QNI11_02185, QNI11_04225, QNI11_05960, QNI11_07805, QNI11_10590, QNI11_12690, QNI11_13245, QNI11_15260, QNI11_17820, QNI11_18305, QNI11_19435, QNI11_19450, QNI11_24410, QNI11_26060, QNI11_26380.
* R-S-Glutathione <=> R-S-Cysteinylglycine. R-S-Glutathione + H2O <=> R-S-Cysteinylglycine + L-Glutamate (R03916, EC 2.3.2.2). Catalysed by gamma-glutamyltranspeptidase / glutathione hydrolase: ggt.
* R-S-Cysteinylglycine <=> S-Substituted L-cysteine. R-S-Cysteinylglycine + H2O <=> S-Substituted L-cysteine + Glycine (R04951, EC 3.4.11.1, 3.4.11.2). Catalysed by leucyl aminopeptidase: QNI11_07855, QNI11_20065; aminopeptidase N: pepN.
* Glutathione disulfide <=> Glutathione. 2 Glutathione + NADP+ <=> Glutathione disulfide + NADPH + H+ (R00115, EC 1.8.1.7). Catalysed by glutathione reductase (NADPH): QNI11_14540.
* Glutathione <=> 5-Oxoproline + Cys-Gly. Glutathione <=> Cys-Gly + 5-Oxoproline (R11861, EC 4.3.2.7). Catalysed by glutathione-specific gamma-glutamylcyclotransferase: QNI11_18635.
* Glutathione disulfide <=> Glutathione. Hydrogen peroxide + 2 Glutathione <=> Glutathione disulfide + 2 H2O (R00274, EC 1.11.1.9). Catalysed by glutathione peroxidase: QNI11_14420.
* Glutathione disulfide <=> Glutathione. 2 Glutathione + ROOH <=> Glutathione disulfide + H2O + ROH (R12578, EC 1.11.1.27). Catalysed by glutaredoxin/glutathione-dependent peroxiredoxin: QNI11_02335.
* L-Fuculose 1-phosphate <=> Glycerone phosphate. L-Fuculose 1-phosphate <=> Glycerone phosphate + (S)-Lactaldehyde (R02262, EC 4.1.2.17). Catalysed by L-fuculose-phosphate aldolase: QNI11_23250.
* L-Fucose <=> L-Fucono-1,5-lactone. L-Fucose + NAD+ <=> L-Fucono-1,5-lactone + NADH + H+ (R08926, EC 1.1.1.122). Catalysed by D-threo-aldose 1-dehydrogenase: QNI11_03475, QNI11_27500.
* L-Fucono-1,5-lactone <=> L-Fuconate. L-Fucono-1,5-lactone + H2O <=> L-Fuconate (R10689, EC 3.1.1.120). Catalysed by L-fucono-1,5-lactonase: QNI11_03480.
* 2-Oxo-3-hydroxypropane-1-sulfonate <=> (R)-2,3-Dihydroxypropane-1-sulfonate. 2-Oxo-3-hydroxypropane-1-sulfonate + NADH + H+ <=> (R)-2,3-Dihydroxypropane-1-sulfonate + NAD+ (R13575, EC 1.1.1.-). Catalysed by (R)-2,3-Dihydroxypropane-1-sulfonate 2-dehydrogenase: QNI11_23995.
* (R)-2,3-Dihydroxypropane-1-sulfonate <=> (2R)-3-Sulfolactate. (R)-2,3-Dihydroxypropane-1-sulfonate + 2 NAD+ + H2O <=> (2R)-3-Sulfolactate + 2 NADH + 2 H+ (R09545, EC 1.1.1.308). Catalysed by sulfopropanediol 3-dehydrogenase: hisD (QNI11_12995), hisD (QNI11_17075).
* Nitroalkane <=> Nitrite. Ethylnitronate + Oxygen + Reduced FMN <=> Acetaldehyde + Nitrite + FMN + H2O (R00025, EC 1.13.12.16). Catalysed by nitronate monooxygenase: QNI11_25985.
* Peptide <=> L-Proline. Peptide + H2O <=> L-Proline + Peptide (R00135, EC 3.4.11.5). Catalysed by proline iminopeptidase: pip (QNI11_21160).
* 4-Carboxy-4-hydroxy-2-oxoadipate <=> Oxaloacetate. 4-Carboxy-4-hydroxy-2-oxoadipate <=> Oxaloacetate + Pyruvate (R00350, EC 4.1.3.17). Catalysed by 4-hydroxy-4-methyl-2-oxoglutarate aldolase: QNI11_06425, QNI11_06805, QNI11_24745.
* 4-Hydroxy-2-oxoglutarate <=> Glyoxylate. 4-Hydroxy-2-oxoglutarate <=> Pyruvate + Glyoxylate (R00470, EC 4.1.3.42). Catalysed by 2-dehydro-3-deoxyphosphogluconate aldolase / (4S)-4-hydroxy-2-oxoglutarate aldolase: eda.
* L-Asparagine <=> L-Aspartate. L-Asparagine + H2O <=> L-Aspartate + Ammonia (R00485, EC 3.5.1.1). Catalysed by L-asparaginase / beta-aspartyl-peptidase: QNI11_27315.
* Nitrile <=> Ammonia. Nitrile + 2 H2O <=> Carboxylate + Ammonia (R00540, EC 3.5.5.1). Catalysed by nitrilase: QNI11_24595.
* ITP <=> IMP. ITP + H2O <=> IMP + Diphosphate (R00720, EC 3.6.1.66). Catalysed by XTP/dITP diphosphohydrolase: QNI11_01170, rdgB; nucleoside triphosphate diphosphatase: mazG.
* ITP <=> IDP. ATP + IDP <=> ADP + ITP (R00722, EC 2.7.4.6). Catalysed by nucleoside-diphosphate kinase: ndk.
* Ethanol <=> Acetaldehyde. Ethanol + NAD+ <=> Acetaldehyde + NADH + H+ (R00754, EC 1.1.1.1). Catalysed by S-(hydroxymethyl)glutathione dehydrogenase / alcohol dehydrogenase: QNI11_20595, QNI11_23540; alcohol dehydrogenase, propanol-preferring: QNI11_20590.
* Mannitol <=> D-Fructose. Mannitol + NAD+ <=> D-Fructose + NADH + H+ (R00868, EC 1.1.1.67). Catalysed by mannitol 2-dehydrogenase: QNI11_13580.
* D-Sorbitol <=> D-Fructose. D-Sorbitol + NAD+ <=> D-Fructose + NADH + H+ (R00875, EC 1.1.1.-). Catalysed by galactitol 2-dehydrogenase / sorbitol dehydrogenase: QNI11_13585.
* D-Ribose <=> D-Ribose 5-phosphate. ATP + D-Ribose <=> ADP + D-Ribose 5-phosphate (R01051, EC 2.7.1.15). Catalysed by ribokinase: QNI11_10220, QNI11_21300.
* O-Acetyl-L-homoserine <=> L-Homocysteine. O-Acetyl-L-homoserine + Hydrogen sulfide <=> L-Homocysteine + Acetate (R01287, EC 2.5.1.49). Catalysed by O-acetylhomoserine (thiol)-lyase: QNI11_07295.
* Acyl-[acyl-carrier protein] <=> trans-2,3-Dehydroacyl-[acyl-carrier protein]. Acyl-[acyl-carrier protein] + NADP+ <=> trans-2,3-Dehydroacyl-[acyl-carrier protein] + NADPH + H+ (R01404, EC 1.3.1.10). Catalysed by enoyl-[acyl-carrier protein] reductase I: QNI11_01505, fabI.
* 5-Methylcytosine <=> Thymine. 5-Methylcytosine + H2O <=> Thymine + Ammonia (R01411, EC 3.5.4.1). Catalysed by cytosine/creatinine deaminase: QNI11_19580.
* D-Xylose <=> D-Xylonolactone. D-Xylose + NAD+ <=> D-Xylonolactone + NADH + H+ (R01429, EC 1.1.1.175). Catalysed by D-xylose 1-dehydrogenase: QNI11_06750.
* D-Xylonate <=> 2-Dehydro-3-deoxy-D-xylonate. D-Xylonate <=> 2-Dehydro-3-deoxy-D-xylonate + H2O (R02429, EC 4.2.1.82). Catalysed by xylonate dehydratase: QNI11_06815.
* D-Xylose <=> D-Xylulose (R01432, EC 5.3.1.5). Catalysed by xylose isomerase: xylA.
* Cob(I)alamin <=> Cobamide coenzyme. ATP + Cob(I)alamin <=> Triphosphate + Cobamide coenzyme (R01492, EC 2.5.1.17). Catalysed by cob(I)alamin adenosyltransferase: QNI11_00300; cob(I)alamin adenosyltransferase: cobO.
* Deoxycytidine <=> dCMP. dCMP + H2O <=> Deoxycytidine + Orthophosphate (R01664, EC 3.1.3.5, 3.1.3.89). Catalysed by 5'/3'-nucleotidase: surE; 5'-nucleotidase: QNI11_21810; 5'-nucleotidase / UDP-sugar diphosphatase: QNI11_02855.
* Pyridoxal <=> Pyridoxamine. Pyridoxamine + H2O + Oxygen <=> Pyridoxal + Ammonia + Hydrogen peroxide (R01710, EC 1.4.3.5). Catalysed by pyridoxamine 5'-phosphate oxidase: pdxH.
* Pyridoxal <=> Pyridoxine. Pyridoxine + Oxygen <=> Pyridoxal + Hydrogen peroxide (R01711, EC 1.4.3.5). Catalysed by pyridoxamine 5'-phosphate oxidase: pdxH.
* (R)-S-Lactoylglutathione <=> (R)-Lactate. (R)-S-Lactoylglutathione + H2O <=> Glutathione + (R)-Lactate (R01736, EC 3.1.2.6). Catalysed by hydroxyacylglutathione hydrolase: gloB (QNI11_18610).
* O-Acetyl-L-homoserine <=> L-Homoserine. Acetyl-CoA + L-Homoserine <=> CoA + O-Acetyl-L-homoserine (R01776, EC 2.3.1.31). Catalysed by homoserine O-succinyltransferase/O-acetyltransferase: metA.
* Quinate <=> 3-Dehydroquinate. Quinate + NAD+ <=> 3-Dehydroquinate + NADH + H+ (R01872, EC 1.1.1.24). Catalysed by quinate/shikimate dehydrogenase (NAD+): QNI11_24980.
* D-Glucosamine <=> D-Glucosamine 6-phosphate. ATP + D-Glucosamine <=> ADP + D-Glucosamine 6-phosphate (R01961, EC 2.7.1.8). Catalysed by glucosamine kinase: QNI11_23110.
* O-Acetyl-L-homoserine <=> L-Homocysteine. O-Acetyl-L-homoserine + Thiosulfate + Thioredoxin + H+ <=> L-Homocysteine + Sulfite + Thioredoxin disulfide + Acetate (R02026). Catalysed by cystathionine gamma-synthase: QNI11_09820; O-acetylhomoserine (thiol)-lyase: QNI11_07295.
* Imidazole-4-acetaldehyde <=> Imidazole-4-acetate. Imidazole-4-acetaldehyde + NAD+ + H2O <=> Imidazole-4-acetate + NADH + H+ (R04065, EC 1.2.1.3). Catalysed by aldehyde dehydrogenase (NAD+): QNI11_04165, QNI11_10215.

The pathway described above: Metabolic pathways - Sagittula sp. MA-2
KEGG pathway sagz01100
